Pentose phosphate pathway in Ezakiella massiliensis
Subsystem of 1852374.3 (emmamglass/ProbioticsAndWomensHealth), a genome-scale metabolic model of Ezakiella massiliensis. It holds 11 reactions and 11 genes.
The model file names no subsystems; reactions are grouped by the subsystem or pathway that their identifiers have in BiGG, VMH, KEGG or MetaCyc, so a group may be only a fragment of its pathway.
The model names genes by KEGG entries, such as pbq:C3V37_00520. These are probably homologs, not this organism's own genes.

reaction | equation | compartment | EC | gene rule | PMID
5-phosphoribose pyrophosphorylase | ATP + ribose-5-phosphate <-> AMP + H+ + PRPP | cytosol | 2.7.6.1 | pbq:C3V37_00520 | -
D-Arabino-Hex-3-Ulose-6-Phosphate Isomerase | D-arabino-6-Phospho-hex-3-ulose <-> 6-O-phosphonato-beta-D-fructofuranose | cytosol | 5.3.1.27 | ast:Asulf_00165 | -
D-Fructose 6-phosphate:D-glyceraldehyde-3-phosphate glycolaldehyde transferase | D-Xylulose5-phosphate + D-Erythrose4-phosphate <-> 6-O-phosphonato-beta-D-fructofuranose + Glyceraldehyde3-phosphate | cytosol | 2.2.1.1 | ctc:CTC_01332 | -
Transketolase | D-Xylulose5-phosphate + alpha-D-Ribose 5-phosphate <-> Glyceraldehyde3-phosphate + Sedoheptulose7-phosphate | cytosol | 2.2.1.1 | ctc:CTC_01332 | -
2-Deoxy-D-Ribose-5-Phosphate Acetaldehyde-Lyase (D-Glyceraldehyde-3-Phosphate-Forming) | deoxyribose-5-phosphate <-> Acetaldehyde + Glyceraldehyde3-phosphate | cytosol | 4.1.2.4 | mfr:MFE_03950 | -
Transaldolase | Glyceraldehyde3-phosphate + Sedoheptulose7-phosphate <-> D-fructose-6-phosphate + D-Erythrose4-phosphate | cytosol | 2.2.1.2 | cbut:ATN24_18365 | -
Phosphogluconate Dehydrogenase (Decarboxylating) | 6-Phospho-D-gluconate + NADP <-> D-Ribulose5-phosphate + NADPH + CO2 | cytosol | 1.1.1.351, 1.1.1.44 | snu:SPNA45_01674 | -
Erythrose-4-Phosphate Epimerase | D-Ribulose5-phosphate <-> D-Xylulose5-phosphate | cytosol | 5.1.3.1 | ccoh:SAMEA4530647_1040 | -
5-phosphoribose isomerase | ribose-5-phosphate <-> D-Ribulose5-phosphate | cytosol | 5.3.1.6 | ped:ING2D1G_0498 | -
ATP:(R)-glycerate 2-phosphotransferase | ATP + Glycerate <-> ADP + H+ + 2-Phospho-D-glycerate | cytosol | 2.7.1.-, 2.7.1.165, 2.7.1.31 | apr:Apre_0055 | -
Phosphoglucomutase | Ribose 1-phosphate <-> alpha-D-Ribose 5-phosphate | cytosol | 5.4.2.2, 5.4.2.7 | sll:SLITO_v1c08020 or marn:LN42_03320 | -

Genes: ctc:CTC_01332, pbq:C3V37_00520, ast:Asulf_00165, snu:SPNA45_01674, apr:Apre_0055, sll:SLITO_v1c08020, marn:LN42_03320, ccoh:SAMEA4530647_1040, mfr:MFE_03950, cbut:ATN24_18365, ped:ING2D1G_0498